Biosynthesis of nucleotide sugars - Burkholderia pseudomallei MSHR511
KEGG pathway bpsm01250
Organism: Burkholderia pseudomallei MSHR511 (Prokaryotes > Bacteria > Betaproteobacteria > Burkholderia)
Projected from a reference pathway through KEGG orthologs, so not all of it need apply to this organism.
Class: Pathway map

[UDP-MurNAc biosynthesis, Fru-6P => UDP-MurNAc (module M00995, complete in this genome)]
Step 1: D-Fructose 6-phosphate => D-Glucosamine 6-phosphate. L-Glutamine + D-Fructose 6-phosphate <=> L-Glutamate + D-Glucosamine 6-phosphate (R00768, EC 2.6.1.16). Catalysed by glutamine---fructose-6-phosphate transaminase (isomerizing): glmS (BBQ_2134), BBQ_2910, glmS (BBQ_3114), glmS (BBQ_4114).
Step 2: D-Glucosamine 6-phosphate => alpha-D-Glucosamine 1-phosphate. alpha-D-Glucosamine 1-phosphate <=> D-Glucosamine 6-phosphate (R02060, EC 5.4.2.10). Catalysed by phosphoglucosamine mutase: glmM (BBQ_2084).
Step 3: alpha-D-Glucosamine 1-phosphate => N-Acetyl-alpha-D-glucosamine 1-phosphate. Acetyl-CoA + alpha-D-Glucosamine 1-phosphate <=> CoA + N-Acetyl-alpha-D-glucosamine 1-phosphate (R05332, EC 2.3.1.157). Catalysed by bifunctional UDP-N-acetylglucosamine pyrophosphorylase / glucosamine-1-phosphate N-acetyltransferase: glmU (BBQ_3113).
Step 4: N-Acetyl-alpha-D-glucosamine 1-phosphate => UDP-N-acetyl-alpha-D-glucosamine. UTP + N-Acetyl-alpha-D-glucosamine 1-phosphate <=> Diphosphate + UDP-N-acetyl-alpha-D-glucosamine (R00416, EC 2.7.7.23). Catalysed by bifunctional UDP-N-acetylglucosamine pyrophosphorylase / glucosamine-1-phosphate N-acetyltransferase: glmU.
Step 5: UDP-N-acetyl-alpha-D-glucosamine => UDP-N-acetyl-3-(1-carboxyvinyl)-D-glucosamine. Phosphoenolpyruvate + UDP-N-acetyl-alpha-D-glucosamine <=> UDP-N-acetyl-3-(1-carboxyvinyl)-D-glucosamine + Orthophosphate (R00660, EC 2.5.1.7). Catalysed by UDP-N-acetylglucosamine 1-carboxyvinyltransferase: murA (BBQ_153), BBQ_5149.
Step 6: UDP-N-acetyl-3-(1-carboxyvinyl)-D-glucosamine => UDP-N-acetylmuramate. UDP-N-acetylmuramate + NAD+ <=> UDP-N-acetyl-3-(1-carboxyvinyl)-D-glucosamine + NADH + H+ (R03191, EC 1.3.1.98). Catalysed by UDP-N-acetylmuramate dehydrogenase: murB (BBQ_2580). Alternatively: UDP-N-acetylmuramate + NADP+ <=> UDP-N-acetyl-3-(1-carboxyvinyl)-D-glucosamine + NADPH + H+ (R03192, EC 1.3.1.98). Catalysed by UDP-N-acetylmuramate dehydrogenase: murB.

[ADP-LDmanHep biosynthesis, sedoheptulose-7P => ADP-LDmanHep (module M00064, complete in this genome)]
Step 1: Sedoheptulose 7-phosphate <=> D-glycero-beta-D-manno-Heptose 7-phosphate (R05645, EC 5.3.1.28). Catalysed by D-sedoheptulose 7-phosphate isomerase: gmhA (BBQ_21), gmhA (BBQ_514).
Step 2: D-glycero-beta-D-manno-Heptose 7-phosphate => D-glycero-beta-D-manno-Heptose 1,7-bisphosphate. ATP + D-glycero-beta-D-manno-Heptose 7-phosphate <=> ADP + D-glycero-beta-D-manno-Heptose 1,7-bisphosphate (R05646, EC 2.7.1.167). Catalysed by D-glycero-beta-D-manno-heptose-7-phosphate kinase: rfaE (BBQ_793).
Step 3: D-glycero-beta-D-manno-Heptose 1,7-bisphosphate => D-glycero-beta-D-manno-Heptose 1-phosphate. D-glycero-beta-D-manno-Heptose 1,7-bisphosphate + H2O <=> D-glycero-beta-D-manno-Heptose 1-phosphate + Orthophosphate (R05647, EC 3.1.3.82). Catalysed by D-glycero-D-manno-heptose 1,7-bisphosphate phosphatase: BBQ_2761, BBQ_3849, gmhB (BBQ_516).
Step 4: D-glycero-beta-D-manno-Heptose 1-phosphate => ADP-D-glycero-beta-D-manno-heptose. ATP + D-glycero-beta-D-manno-Heptose 1-phosphate <=> Diphosphate + ADP-D-glycero-beta-D-manno-heptose (R05644, EC 2.7.7.70). Catalysed by D-glycero-beta-D-manno-heptose 1-phosphate adenylyltransferase: rfaE (BBQ_3014).
Step 5: ADP-D-glycero-beta-D-manno-heptose <=> ADP-L-glycero-beta-D-manno-heptose (R05176, EC 5.1.3.20). Catalysed by ADP-L-glycero-D-manno-heptose 6-epimerase: rfaD (BBQ_794).

[GDP-D-Rha4N biosynthesis, Fru-6P => GDP-D-Rha4N (module M01006, complete in this genome)]
Step 1: D-Fructose 6-phosphate <=> D-Mannose 6-phosphate. D-Mannose 6-phosphate <=> D-Fructose 6-phosphate (R00772, EC 5.3.1.8). Catalysed by mannose-1-phosphate guanylyltransferase / mannose-6-phosphate isomerase: BBQ_2822, BBQ_4297, BBQ_499.
Step 2: D-Mannose 6-phosphate <=> D-Mannose 1-phosphate (R01818, EC 5.4.2.8). Catalysed by phosphomannomutase / phosphoglucomutase: BBQ_647.
Step 3: D-Mannose 1-phosphate => GDP-mannose. GTP + D-Mannose 1-phosphate <=> Diphosphate + GDP-mannose (R00885, EC 2.7.7.13). Catalysed by mannose-1-phosphate guanylyltransferase / mannose-6-phosphate isomerase: BBQ_2822, BBQ_4297, BBQ_499.
Step 4: GDP-mannose => GDP-4-dehydro-6-deoxy-D-mannose. GDP-mannose <=> GDP-4-dehydro-6-deoxy-D-mannose + H2O (R00888, EC 4.2.1.47). Catalysed by GDPmannose 4,6-dehydratase: gmd (BBQ_4454).
Step 5: GDP-4-dehydro-6-deoxy-D-mannose => GDP-4-amino-4,6-dideoxy-alpha-D-mannose. GDP-4-amino-4,6-dideoxy-alpha-D-mannose + 2-Oxoglutarate <=> GDP-4-dehydro-6-deoxy-D-mannose + L-Glutamate (R10460, EC 2.6.1.102). Catalysed by perosamine synthetase: BBQ_5775.

[CMP-KDO biosynthesis, ribulose-5P => CMP-KDO (module M00063, complete in this genome)]
Step 1: D-Ribulose 5-phosphate => D-Arabinose 5-phosphate. D-Arabinose 5-phosphate <=> D-Ribulose 5-phosphate (R01530, EC 5.3.1.13). Catalysed by arabinose-5-phosphate isomerase: BBQ_2866, BBQ_540.
Step 2: D-Arabinose 5-phosphate => 3-Deoxy-D-manno-octulosonate 8-phosphate. 3-Deoxy-D-manno-octulosonate 8-phosphate + Orthophosphate <=> Phosphoenolpyruvate + D-Arabinose 5-phosphate + H2O (R03254, EC 2.5.1.55). Catalysed by 2-dehydro-3-deoxyphosphooctonate aldolase (KDO 8-P synthase): kdsA (BBQ_1042), kdsA (BBQ_538).
Step 3: 3-Deoxy-D-manno-octulosonate 8-phosphate => 3-Deoxy-D-manno-octulosonate. 3-Deoxy-D-manno-octulosonate 8-phosphate + H2O <=> 3-Deoxy-D-manno-octulosonate + Orthophosphate (R03350, EC 3.1.3.45). Catalysed by 3-deoxy-D-manno-octulosonate 8-phosphate phosphatase (KDO 8-P phosphatase): BBQ_2867, BBQ_539.
Step 4: 3-Deoxy-D-manno-octulosonate => CMP-3-deoxy-D-manno-octulosonate. CTP + 3-Deoxy-D-manno-octulosonate <=> Diphosphate + CMP-3-deoxy-D-manno-octulosonate (R03351, EC 2.7.7.38). Catalysed by 3-deoxy-manno-octulosonate cytidylyltransferase (CMP-KDO synthetase): kdsB (BBQ_2572).

[dTDP-L-Rha biosynthesis, Glc-1P => dTDP-L-Rha (module M00793, complete in this genome)]
Step 1: D-Glucose 1-phosphate => dTDP-glucose. dTTP + D-Glucose 1-phosphate <=> Diphosphate + dTDP-glucose (R02328, EC 2.7.7.24). Catalysed by glucose-1-phosphate thymidylyltransferase: rfbA (BBQ_628).
Step 2: dTDP-glucose => dTDP-4-oxo-6-deoxy-D-glucose. dTDP-glucose <=> dTDP-4-oxo-6-deoxy-D-glucose + H2O (R06513, EC 4.2.1.46). Catalysed by dTDP-glucose 4,6-dehydratase: rfbB (BBQ_627).
Step 3: dTDP-4-oxo-6-deoxy-D-glucose <=> dTDP-4-dehydro-beta-L-rhamnose (R06514, EC 5.1.3.13). Catalysed by dTDP-4-dehydrorhamnose 3,5-epimerase: rfbC (BBQ_629).
Step 4: dTDP-4-dehydro-beta-L-rhamnose => dTDP-L-rhamnose. dTDP-L-rhamnose + NADP+ <=> dTDP-4-dehydro-beta-L-rhamnose + NADPH + H+ (R02777, EC 1.1.1.133). Catalysed by dTDP-4-dehydrorhamnose reductase: rfbD (BBQ_630).

[GDP-DDmanHep biosynthesis, sedoheptulose-7P => GDP-DDmanHep (module M01028, complete in this genome)]
Step 1: Sedoheptulose 7-phosphate <=> D-glycero-alpha-D-manno-Heptose 7-phosphate (R09769, EC 5.3.1.28). Catalysed by D-sedoheptulose 7-phosphate isomerase: gmhA.
Step 2: D-glycero-alpha-D-manno-Heptose 7-phosphate => D-glycero-alpha-D-manno-Heptose 1,7-bisphosphate. D-glycero-alpha-D-manno-Heptose 7-phosphate + ATP <=> D-glycero-alpha-D-manno-Heptose 1,7-bisphosphate + ADP (R09770, EC 2.7.1.168). Catalysed by D-glycero-alpha-D-manno-heptose-7-phosphate kinase: BBQ_513.
Step 3: D-glycero-alpha-D-manno-Heptose 1,7-bisphosphate => D-glycero-alpha-D-manno-Heptose 1-phosphate. D-glycero-alpha-D-manno-Heptose 1,7-bisphosphate + H2O <=> D-glycero-alpha-D-manno-Heptose 1-phosphate + Orthophosphate (R09771, EC 3.1.3.83). Catalysed by D-glycero-D-manno-heptose 1,7-bisphosphate phosphatase: BBQ_2761, BBQ_3849, gmhB.
Step 4: D-glycero-alpha-D-manno-Heptose 1-phosphate => GDP-D-glycero-alpha-D-manno-heptose. D-glycero-alpha-D-manno-Heptose 1-phosphate + GTP <=> GDP-D-glycero-alpha-D-manno-heptose + Diphosphate (R09772, EC 2.7.7.71). Catalysed by D-glycero-alpha-D-manno-heptose 1-phosphate guanylyltransferase: BBQ_515.

[UDP-MurNAc biosynthesis, anhMurNAc => UDP-MurNAc (module M00996, complete in this genome)]
Step 1: 1,6-Anhydro-N-acetyl-beta-muramate => N-Acetylmuramic acid 6-phosphate. ATP + 1,6-Anhydro-N-acetyl-beta-muramate + H2O <=> ADP + N-Acetylmuramic acid 6-phosphate (R12755, EC 2.7.1.170). Catalysed by anhydro-N-acetylmuramic acid kinase: anmK (BBQ_403).
Step 2: N-Acetylmuramic acid 6-phosphate => N-Acetylmuramate. N-Acetylmuramic acid 6-phosphate + H2O <=> N-Acetylmuramate + Orthophosphate (R11785, EC 3.1.3.105). Catalysed by N-acetyl-D-muramate 6-phosphate phosphatase: gph (BBQ_779).
Step 3: N-Acetylmuramate => N-Acetylmuramic acid alpha-1-phosphate. N-Acetylmuramate + ATP <=> N-Acetylmuramic acid alpha-1-phosphate + ADP (R11024, EC 2.7.1.221). Catalysed by N-acetylmuramate 1-kinase: BBQ_2770.
Step 4: N-Acetylmuramic acid alpha-1-phosphate => UDP-N-acetylmuramate. N-Acetylmuramic acid alpha-1-phosphate + UTP <=> UDP-N-acetylmuramate + Diphosphate (R11025, EC 2.7.7.99). Catalysed by N-acetyl-alpha-D-muramate 1-phosphate uridylyltransferase: BBQ_2771.

[UDP-Glc biosynthesis, Glc => UDP-Glc (module M00549, complete in this genome)]
Step 1: alpha-D-Glucose => alpha-D-Glucose 6-phosphate. ATP + alpha-D-Glucose <=> ADP + alpha-D-Glucose 6-phosphate (R01786, EC 2.7.1.2). Catalysed by glucokinase: glk (BBQ_700).
Step 2: alpha-D-Glucose 6-phosphate => D-Glucose 1-phosphate. D-Glucose 1-phosphate <=> alpha-D-Glucose 6-phosphate (R00959, EC 5.4.2.2). Catalysed by phosphomannomutase / phosphoglucomutase: BBQ_647.
Step 3: D-Glucose 1-phosphate => UDP-glucose. UTP + D-Glucose 1-phosphate <=> Diphosphate + UDP-glucose (R00289, EC 2.7.7.9). Catalysed by UTP--glucose-1-phosphate uridylyltransferase: galU (BBQ_1852), galU (BBQ_4461), galU (BBQ_541).

[GDP-D-Rha biosynthesis, GDP-Man => GDP-D-Rha (module M01018, complete in this genome)]
Step 1: GDP-mannose => GDP-4-dehydro-6-deoxy-D-mannose. Reaction R00888 (gmd), as in step 4 of module M01006.
Step 2: GDP-4-dehydro-6-deoxy-D-mannose => GDP-6-deoxy-D-mannose. GDP-6-deoxy-D-mannose + NAD+ <=> GDP-4-dehydro-6-deoxy-D-mannose + NADH + H+ (R03397, EC 1.1.1.281). Catalysed by GDP-4-dehydro-6-deoxy-D-mannose reductase: BBQ_512. Alternatively: GDP-6-deoxy-D-mannose + NADP+ <=> GDP-4-dehydro-6-deoxy-D-mannose + NADPH + H+ (R03399, EC 1.1.1.281). Catalysed by GDP-4-dehydro-6-deoxy-D-mannose reductase: BBQ_512.

[GDP-6-deoxy-Tal biosynthesis, GDP-Man => GDP-6-deoxy-Tal (module M01019, complete in this genome)]
Step 1: GDP-mannose => GDP-4-dehydro-6-deoxy-D-mannose. Reaction R00888 (gmd), as in step 4 of module M01006.
Step 2: GDP-4-dehydro-6-deoxy-D-mannose => GDP-6-deoxy-D-talose. GDP-6-deoxy-D-talose + NAD+ <=> GDP-4-dehydro-6-deoxy-D-mannose + NADH + H+ (R03396, EC 1.1.1.135). Catalysed by GDP-6-deoxy-D-talose 4-dehydrogenase: BBQ_4452. Alternatively: GDP-6-deoxy-D-talose + NADP+ <=> GDP-4-dehydro-6-deoxy-D-mannose + NADPH + H+ (R03398, EC 1.1.1.135). Catalysed by GDP-6-deoxy-D-talose 4-dehydrogenase: BBQ_4452.

[CDP-Tyv biosynthesis, Glc-1P => CDP-Par => CDP-Tyv (module M01029, partly present)]
Step 1: D-Glucose 1-phosphate => CDP-glucose. CTP + D-Glucose 1-phosphate <=> Diphosphate + CDP-glucose (R00956, EC 2.7.7.33). Catalysed by glucose-1-phosphate cytidylyltransferase: rfbF (BBQ_5778).
Step 2: CDP-glucose => CDP-4-dehydro-6-deoxy-D-glucose. CDP-glucose <=> CDP-4-dehydro-6-deoxy-D-glucose + H2O (R02426, EC 4.2.1.45). Catalysed by CDP-glucose 4,6-dehydratase: rfbG (BBQ_5777).
Step 3: CDP-4-dehydro-6-deoxy-D-glucose => CDP-4-dehydro-3,6-dideoxy-D-glucose. CDP-4-dehydro-3,6-dideoxy-D-glucose + NAD+ + H2O <=> CDP-4-dehydro-6-deoxy-D-glucose + NADH + H+ (R03391, EC 1.17.1.1). Catalysed by CDP-4-dehydro-6-deoxyglucose reductase, E3: BBQ_2517, BBQ_5433; CDP-4-dehydro-6-deoxyglucose reductase, E1: ddhC (BBQ_5776). Alternatively: CDP-4-dehydro-3,6-dideoxy-D-glucose + NADP+ + H2O <=> CDP-4-dehydro-6-deoxy-D-glucose + NADPH + H+ (R03392, EC 1.17.1.1). Catalysed by CDP-4-dehydro-6-deoxyglucose reductase, E3: BBQ_2517, BBQ_5433; CDP-4-dehydro-6-deoxyglucose reductase, E1: ddhC.
Step 4: CDP-4-dehydro-3,6-dideoxy-D-glucose => CDP-3,6-dideoxy-D-glucose. Reaction R04265. No gene is listed for this step.
Step 5: CDP-3,6-dideoxy-D-glucose => CDP-3,6-dideoxy-D-mannose. Reaction R04266. No gene is listed for this step.

[UDP-Xyl/L-Ara biosynthesis, UDP-Glc => UDP-Xyl => UDP-L-Ala (module M00997, partly present)]
Step 1: UDP-glucose => UDP-glucuronate. UDP-glucose + H2O + 2 NAD+ <=> UDP-glucuronate + 2 NADH + 2 H+ (R00286, EC 1.1.1.22). Catalysed by UDPglucose 6-dehydrogenase: BBQ_4299, BBQ_792.
Step 2: UDP-glucuronate => UDP-D-xylose. UDP-glucuronate <=> UDP-D-xylose + CO2 (R01384, EC 4.1.1.35). Catalysed by UDP-glucuronate decarboxylase: BBQ_3860.
Step 3: UDP-D-xylose <=> UDP-L-arabinose. Reaction R01473. No gene is listed for this step.

[Further reactions]
  dTDP-4-oxo-6-deoxy-D-glucose => dTDP-4-amino-4,6-dideoxy-D-glucose. dTDP-4-amino-4,6-dideoxy-D-glucose + 2-Oxoglutarate <=> dTDP-4-oxo-6-deoxy-D-glucose + L-Glutamate (R02773, EC 2.6.1.33). Catalysed by dTDP-4-amino-4,6-dideoxy-D-glucose transaminase: BBQ_3510.
  UDP-N-acetyl-alpha-D-glucosamine <=> UDP-N-acetyl-D-mannosamine (R00420, EC 5.1.3.14). Catalysed by UDP-N-acetylglucosamine 2-epimerase (non-hydrolysing): BBQ_4107.
  UDP-glucose <=> UDP-alpha-D-galactose (R00291, EC 5.1.3.2). Catalysed by UDP-glucose 4-epimerase: galE (BBQ_643).
  dTDP-6-deoxy-beta-L-talose <=> dTDP-L-rhamnose (R10279, EC 5.1.3.25). Catalysed by dTDP-L-rhamnose 4-epimerase: BBQ_634.
  alpha-D-Glucose 6-phosphate <=> D-Fructose 6-phosphate (R13199, EC 5.3.1.9). Catalysed by glucose-6-phosphate isomerase: BBQ_1280.
  N-Acetyl-D-glucosamine => N-Acetyl-alpha-D-glucosamine 1-phosphate. N-Acetyl-D-glucosamine + ATP <=> N-Acetyl-alpha-D-glucosamine 1-phosphate + ADP (R08968, EC 2.7.1.162, 2.7.1.-). Catalysed by N-acetylmuramate 1-kinase: BBQ_2770.
  D-Fructose => D-Fructose 6-phosphate. ATP + D-Fructose <=> ADP + D-Fructose 6-phosphate (R00760, EC 2.7.1.4). Catalysed by fructokinase: BBQ_2621, BBQ_3106.

[Modules complete in this genome]
  CMP-KDO biosynthesis, ribulose-5P => CMP-KDO (M00063)
  ADP-LDmanHep biosynthesis, sedoheptulose-7P => ADP-LDmanHep (M00064)
  UDP-Glc biosynthesis, Glc => UDP-Glc (M00549)
  dTDP-L-Rha biosynthesis, Glc-1P => dTDP-L-Rha (M00793)
  UDP-GlcNAc biosynthesis, prokaryotes, Fru-6P => UDP-GlcNAc (M00909)
  UDP-MurNAc biosynthesis, Fru-6P => UDP-MurNAc (M00995)
  GDP-DDmanHep biosynthesis, sedoheptulose-7P => GDP-DDmanHep (M01028)
  GDP-D-Rha4N biosynthesis, Fru-6P => GDP-D-Rha4N (M01006)
  UDP-MurNAc biosynthesis, anhMurNAc => UDP-MurNAc (M00996)
  GDP-Man biosynthesis, Fru-6P => GDP-Man (M01000)
  GDP-D-Rha biosynthesis, GDP-Man => GDP-D-Rha (M01018)
  GDP-6-deoxy-Tal biosynthesis, GDP-Man => GDP-6-deoxy-Tal (M01019)
